Reduced_model_CF_ZeLa_P8_Bio147 (LewisLabUCSD/iCHO3K): LYSINE METABOLISM
Organism: an organism or community that the file does not name
8 reactions and 9 genes.

reaction | equation | compartment | EC | gene rule | PMID
THP2CDH: Delta-1-Piperideine-6-carboxylate dehydrogenase | h2o + NAD+ + 2,3,4,5-tetrahydropyridine-2-carboxylate <-> 2 H+ + NADH + l 2 aminoadipate 6 semialdehyde c6h11no3 | cytosol | - | Aldh7a1 | -
AAPSAS | H+ + h2o + 2,3,4,5-tetrahydropyridine-2-carboxylate <-> l 2 aminoadipate 6 semialdehyde c6h11no3 | cytosol | - | Aldh7a1 | -
SACCD3m: saccharopine dehydrogenase (NADP, L-lysine forming), mitochondrial | H+ + 2-oxoglutarate + NADPH + l-lysinium(1+) -> h2o + NADP+ + l-saccharopinate(1-) | mitochondrion | 1.5.1.8 | Aass | -
r0525: N6-(L-1,3-Dicarboxypropyl)-L-lysine:NAD+ oxidoreductase; N6-(L-1,3-Dicarboxypropyl)-L-lysine:NAD+ oxidoreductase (L-glutamate-forming) Lysine degradation EC:1.5.1.9 | h2o + NAD+ + l-saccharopinate(1-) <-> H+ + l-glutamate(1-) + NADH + l 2 aminoadipate 6 semialdehyde c6h11no3 | mitochondrion | 1.5.1.9 | Sccpdh or Aass | -
AASAD3m: L-aminoadipate-semialdehyde dehydrogenase (NADH), mitochondrial | h2o + NAD+ + l 2 aminoadipate 6 semialdehyde c6h11no3 -> 2 H+ + NADH + l 2 aminoadipate c6h10no4 | mitochondrion | 1.2.1.31 | Aldh7a1 | -
r0450: 2-aminoadipate transaminase | 2-oxoglutarate + l 2 aminoadipate c6h10no4 <-> l-glutamate(1-) + 2 oxoadipate c6h6o5 | mitochondrion | 2.6.1.39 | Aadat | -
2OXOADOXm: 2-Oxoadipate:lipoamde 2-oxidoreductase(decarboxylating and acceptor-succinylating) (mitochondria) | CoA + NAD+ + 2 oxoadipate c6h6o5 -> NADH + co2 + glutaryl coenzyme a | mitochondrion | 1.2.1.52, 1.2.4.2, 1.8.1.4 | (Ogdh and Dlst and Dld) or (Ogdhl and Dlst and Dld) or (Dhtkd1 and Dlst and Dld) | -
SACCD4m: saccharopine dehydrogenase (NAD, L-glutamate forming), mitochondrial | h2o + NADP+ + l-saccharopinate(1-) -> H+ + l-glutamate(1-) + NADPH + l 2 aminoadipate 6 semialdehyde c6h11no3 | mitochondrion | 1.5.1.10, 1.5.1.9 | Sccpdh or Aass | -